One subsystem of iQY1018 (faepimnipa/GEMs_bacteria), a genome-scale metabolic model of an organism or community that the file does not name: 8 reactions and 14 genes.
The model file names no subsystems; reactions are grouped by the subsystem or pathway that their identifiers have in BiGG, VMH, KEGG or MetaCyc, so a group may be only a fragment of its pathway.

1. potassium transport out via proton antiport, EC 2.A.37.-.-
   H+ [extracellular space] + K+ [cytosol] -> H+ [cytosol] + K+ [extracellular space]
   Genes: PST_2457 or PST_1936 or PST_1937 or PST_0018

2. Thiosulfate-ABC transport, EC 3.6.3.25
   H2O [cytosol] + ATP [cytosol] + H2S2O3 [extracellular space] -> ADP [cytosol] + Phosphate [cytosol] + H+ [cytosol] + H2S2O3 [cytosol]
   Genes: PST_0211 or PST_0208

3. Zinc-ABC transport, EC 3.6.3.5
   H2O [cytosol] + ATP [cytosol] + Zn2+ [extracellular space] -> ADP [cytosol] + Phosphate [cytosol] + Zn2+ [cytosol] + H+ [cytosol]
   Genes: PST_0042 and PST_0044 and (PST_3085 or PST_0041)

4. Mercury (Hg+2) ABC transporter
   H2O [cytosol] + ATP [cytosol] + Hg2+ [cytosol] -> ADP [cytosol] + Phosphate [cytosol] + H+ [cytosol] + Hg2+ [extracellular space]
   Genes: PST_0664 or PST_3613 or PST_3387

5. Copper export via ATPase, EC 3.6.3.-, 3.6.3.4, 3.A.3.-.-
   H2O [cytosol] + ATP [cytosol] + Cu2+ [cytosol] -> ADP [cytosol] + Phosphate [cytosol] + Cu2+ [extracellular space] + H+ [cytosol]
   Genes: PST_0664 or PST_3613 or PST_3387 or PST_1834

6. magnesium transport via ABC system, EC 3.6.3.2
   H2O [cytosol] + ATP [cytosol] + Mg [extracellular space] -> ADP [cytosol] + Phosphate [cytosol] + H+ [cytosol] + Mg [cytosol]

7. Fe3+-ABC transport, EC 3.6.3.30
   H2O [cytosol] + ATP [cytosol] + fe3 [extracellular space] -> ADP [cytosol] + Phosphate [cytosol] + H+ [cytosol] + fe3 [cytosol]

8. calcium transport in/out via proton antiporter, EC 2.A.19.-.-
   Ca2+ [extracellular space] + H+ [cytosol] -> Ca2+ [cytosol] + H+ [extracellular space]

Genes: PST_2457, PST_1936, PST_1937, PST_0018, PST_0211, PST_0208, PST_0042, PST_0044, PST_3085, PST_0041, PST_0664, PST_3613, PST_3387, PST_1834

Subsystem: Inorganic Ion Transport and Metabolism